One subsystem of BiGGr 562_19823, a genome-scale metabolic model of Escherichia coli (genome 562.19823): 22 reactions and 23 genes.
The model file names no subsystems; reactions are grouped by the subsystem or pathway that their identifiers have in BiGG, VMH, KEGG or MetaCyc, so a group may be only a fragment of its pathway.

reaction | equation | compartment | EC | gene rule | PMID
Tetraacyldisaccharide 4'kinase | ATP(4-) + 2,3,2',3'-tetrakis(3-hydroxytetradecanoyl)-alpha-D-glucosaminyl-1,6-beta-D-glucosamine 1-phosphate(2-) -> ADP(3-) + hydron + lipid IVA(4-) | cytosol | 2.7.1.130 | NOBPDFOK_03657 | -
D-glycero-D-manno-hepose 1-phosphate adenyltransferase | ATP(4-) + D-glycero-beta-D-manno-heptose 1-phosphate(2-) + hydron -> ADP-D-glycero-beta-D-manno-heptose(2-) + diphosphate(3-) | cytosol | 2.7.7.70 | NOBPDFOK_01350 | -
ADP-D-glycero-D-manno-heptose epimerase | ADP-D-glycero-beta-D-manno-heptose(2-) -> ADP-L-glycero-beta-D-manno-heptose(2-) | cytosol | 5.1.3.20 | NOBPDFOK_00793 | -
heptosyltransferase I (LPS core synthesis) | ADP-L-glycero-beta-D-manno-heptose(2-) + (Kdo)2-lipid A(6-) (E. coli) -> ADP(3-) + hydron + heptosyl-(KDO)2-lipid A(6-) | cytosol | 2.4 | NOBPDFOK_00791 | -
3-deoxy-D-manno-octulosonic acid transferase | CMP-3-deoxy-beta-D-manno-octulosonate(2-) + lipid IVA(4-) -> cytidine 5'-monophosphate(2-) + hydron + (KDO)-lipid IVA(5-) | cytosol | 2.4.99.12 | NOBPDFOK_00781 | -
3-deoxy-D-manno-octulosonic acid transferase | CMP-3-deoxy-beta-D-manno-octulosonate(2-) + (KDO)-lipid IVA(5-) -> cytidine 5'-monophosphate(2-) + hydron + (KDO)2-lipid IVA(6-) | cytosol | 2.4.99.13 | NOBPDFOK_00781 | -
sedoheptulose 7-phosphate isomerase | sedoheptulose 7-phosphate(2-) -> D-glycero-D-manno-heptose 7-phosphate(2-) | cytosol | 5.3.1.28 | NOBPDFOK_04369 | -
D-glycero-D-manno-heptose 7-phosphate kinase | ATP(4-) + D-glycero-D-manno-heptose 7-phosphate(2-) -> ADP(3-) + D-glycero-beta-D-manno-heptose 1,7-bisphosphate(4-) + hydron | cytosol | - | NOBPDFOK_01350 | -
D-glycero-D-manno-heptose 1,7-bisphosphate phosphatase | D-glycero-beta-D-manno-heptose 1,7-bisphosphate(4-) + H2O -> D-glycero-beta-D-manno-heptose 1-phosphate(2-) + phosphate | cytosol | - | NOBPDFOK_04404 | -
3-deoxy -D-manno-octulosonic -acid 8-phosphate synthase | aldehydo-D-arabinose 5-phosphate(2-) + H2O + phosphonatoenolpyruvate -> 3-deoxy-alpha-D-manno-2-octulosonate-8-phosphate(3-) + phosphate | cytosol | 2.5.1.55 | NOBPDFOK_03350 | -
3-deoxy-manno-octulosonate-8-phosphatase | H2O + 3-deoxy-alpha-D-manno-2-octulosonate-8-phosphate(3-) -> 3-deoxy-alpha-D-manno-oct-2-ulosonate + phosphate | cytosol | 3.1.3.45 | NOBPDFOK_01205 | -
3-deoxy-manno-octulosonate cytidylyltransferase | CTP(4-) + 3-deoxy-alpha-D-manno-oct-2-ulosonate -> CMP-3-deoxy-beta-D-manno-octulosonate(2-) + diphosphate(3-) | cytosol | 2.7.7.38 | NOBPDFOK_03654 | -
UDP-3-O-acetylglucosamine deacetylase | H2O + UDP-3-O-[(3R)-3-hydroxytetradecanoyl]-N-acetylglucosamine(2-) -> acetate + UDP-3-O-[(3R)-3-hydroxytetradecanoyl]-alpha-D-glucosamine(1-) | cytosol | 3.5.1.108 | NOBPDFOK_04507 | -
lipid A transport via ABC system (periplasm) | ATP(4-) [cytosol] + H2O [cytosol] + (Kdo)2-lipid A(6-) (E. coli) [cytosol] -> ADP(3-) [cytosol] + hydron [cytosol] + (Kdo)2-lipid A(6-) (E. coli) [periplasm] + phosphate [cytosol] | several | - | NOBPDFOK_03658 | -
lipid A transport via ABC system (periplasm to extracellular) | ATP(4-) [cytosol] + H2O [cytosol] + (Kdo)2-lipid A(6-) (E. coli) [periplasm] -> ADP(3-) [cytosol] + hydron [cytosol] + (Kdo)2-lipid A(6-) (E. coli) [extracellular space] + phosphate [cytosol] | several | - | NOBPDFOK_04745 and NOBPDFOK_04746 and NOBPDFOK_01204 and NOBPDFOK_01202 and NOBPDFOK_01203 and NOBPDFOK_04546 and NOBPDFOK_03929 | -
enterobacterial common antigen transferase (flippase, cytoplasm to periplasm) | alpha-D-FucNAc4-(1->4)-beta-D-ManNAcA-(1->4)-D-GlcNAc-undecaprenyl diphosphate(3-) [cytosol] -> alpha-D-FucNAc4-(1->4)-beta-D-ManNAcA-(1->4)-D-GlcNAc-undecaprenyl diphosphate(3-) [periplasm] | several | - | NOBPDFOK_00596 | -
UDP-glucuronate C-4'' decarboxylase | NAD(1-) + UDP-alpha-D-glucuronate(3-) -> CO2 + NADH(2-) + UDP-beta-L-threo-pentopyranos-4-ulose(2-) | cytosol | 1.1.1.305 | NOBPDFOK_02207 | -
UDP-4''-ketopentose:UDP-4-amino-4-deoxy-L-arabinose aminotransferase | L-glutamate(1-) + UDP-beta-L-threo-pentopyranos-4-ulose(2-) <-> 2-oxoglutarate(2-) + UDP-4-amino-4-deoxy-beta-L-arabinopyranose(1-) | cytosol | 2.6.1.87 | NOBPDFOK_02209 | -
UDP-L-Ara4N formyltransferase | (6R)-10-formyltetrahydrofolate(2-) + UDP-4-amino-4-deoxy-beta-L-arabinopyranose(1-) -> hydron + (6S)-5,6,7,8-tetrahydrofolate(2-) + UDP-4-deoxy-4-formamido-beta-L-arabinopyranose(2-) | cytosol | 2.1.2.13 | NOBPDFOK_02207 | -
undecaprenyl phosphate transport (cytoplasm to periplasm) | ditrans,polycis-undecaprenyl phosphate(2-) [periplasm] -> ditrans,polycis-undecaprenyl phosphate(2-) [cytosol] | several | - | - | -
KDO(2)-lipid IV A transport via ABC system (periplasm to extracellular) | ATP(4-) [cytosol] + H2O [cytosol] + (KDO)2-lipid IVA(6-) [periplasm] -> ADP(3-) [cytosol] + hydron [cytosol] + (KDO)2-lipid IVA(6-) [extracellular space] + phosphate [cytosol] | several | - | NOBPDFOK_04745 and NOBPDFOK_04746 and NOBPDFOK_01204 and NOBPDFOK_01202 and NOBPDFOK_01203 and NOBPDFOK_04546 and NOBPDFOK_03929 | -
3-hydroxybenzoyl-CoA thioesterase | 3-hydroxybenzoyl-CoA(4-) + H2O -> 3-hydroxybenzoic acid + coenzyme A(4-) | cytosol | - | NOBPDFOK_03973 | -

Subsystem: Lipopolysaccharide Biosynthesis / Recycling